filtered-Reactions.tbl (DriesClose/Validation-PaRMMoSaHN): guanosine deoxyribonucleotides de novo biosynthesis I
Organism: an organism or community that the file does not name
5 reactions and 2 genes.

1. 2'-Deoxyadenosine 5'-diphosphate:oxidized-thioredoxin 2'-oxidoreductase, EC 1.17.4.1
   ADP + trdrd => H2O + dADP + trdox  (cytosol)
   Genes: KDHFCO_08005 and KDHFCO_08010

2. 2'-Deoxyribonucleoside diphosphate:oxidized-thioredoxin 2'-oxidoreductase, EC 1.17.4.1
   H2O + trdox + 2'-Deoxyribonucleoside diphosphate <=> trdrd + Ribonucleoside diphosphate  (cytosol)
   Genes: KDHFCO_08005 and KDHFCO_08010

3. 2'-Deoxyguanosine 5'-diphosphate:oxidized-thioredoxin 2'-oxidoreductase, EC 1.17.4.1
   GDP + trdrd => H2O + dGDP + trdox  (cytosol)
   Genes: KDHFCO_08005 and KDHFCO_08010

4. 2'-Deoxyuridine 5'-diphosphate:oxidized-thioredoxin 2'-oxidoreductase, EC 1.17.4.1
   UDP + trdrd => H2O + dUDP + trdox  (cytosol)
   Genes: KDHFCO_08005 and KDHFCO_08010

5. 2'-Deoxycytidine diphosphate:oxidized-thioredoxin 2'-oxidoreductase, EC 1.17.4.1
   CDP + trdrd => H2O + dCDP + trdox  (cytosol)
   Genes: KDHFCO_08005 and KDHFCO_08010